JB_bin_5_pep (JianfengLiu1/Biohydrogen_GEMs_iMeta): Folate Metabolism
Organism: an organism or community that the file does not name
5 reactions and 3 genes.
The model file names no subsystems; reactions are grouped by the subsystem or pathway that their identifiers have in BiGG, VMH, KEGG or MetaCyc, so a group may be only a fragment of its pathway.

1. Alkaline phosphatase  Dihydroneopterin, EC 3.1.3.1
   2-Amino-4-hydroxy-6-(erythro-1,2,3-trihydroxypropyl)dihydropteridine triphosphate + 3 H2O -> Dihydroneopterin + 2 H+ + 3 Phosphate  (cytosol)
   Genes: JB_bin_5_GM000770

2. Formyltetrahydrofolate deformylase, EC 3.5.1.10
   10-Formyltetrahydrofolate + H2O -> Formate + H+ + 5,6,7,8-Tetrahydrofolate  (cytosol)
   Genes: JB_bin_5_GM000198

3. Glycine Cleavage System, EC 1.4.4.2, 1.8.1.4, 2.1.2.10
   Glycine + Nicotinamide adenine dinucleotide + 5,6,7,8-Tetrahydrofolate -> CO2 + 5,10-Methylenetetrahydrofolate + Nicotinamide adenine dinucleotide - reduced + Ammonium  (cytosol)

4. 5 10 methylenetetrahydrofolatereductase  NADPH, EC 1.5.1.20
   2 H+ + 5,10-Methylenetetrahydrofolate + Nicotinamide adenine dinucleotide phosphate - reduced -> 5-Methyltetrahydrofolate + Nicotinamide adenine dinucleotide phosphate  (cytosol)
   Genes: JB_bin_5_GM000181

5. Glycolaldehyde dehydrogenase, EC 1.2.1.21
   Glycolaldehyde + H2O + Nicotinamide adenine dinucleotide -> Glycolate + 2 H+ + Nicotinamide adenine dinucleotide - reduced  (cytosol)